Bacteroides_SEED_model (zimmmermann-kogadeeva-group/GEMsembler): Benzoate degradation
Organism: an organism or community that the file does not name
3 reactions and 2 genes.
The model file names no subsystems; reactions are grouped by the subsystem or pathway that their identifiers have in BiGG, VMH, KEGG or MetaCyc, so a group may be only a fragment of its pathway.

- H2O + 4-Carboxy-2-hydroxymuconate semialdehyde <-> Formate + H+ + 4-Methylene-2-oxoglutarate in the cytosol_0. rxn11610 (EC 3.7.1.-), encoded by WP_005829394.1.
- H+ + 4-Carboxymuconolactone -> CO2 + 3-oxoadipate-enol-lactone in the cytosol_0. 4-Carboxymuconolactone carboxy-lyase (EC 4.1.1.44), encoded by WP_005825406.1.
- 2 H2O + 6-Ketoxycyclohex-1-ene-1-carboxyl-CoA <-> H+ + 3-Hydroxypimelyl-CoA in the cytosol_0. rxn03873 (EC 3.7.1.-, 3.7.1.21), encoded by WP_005829394.1.